Lactobacillus plantarum strain RI-515 (Tjmoutinho/Lactobacillus): Fatty acid biosynthesis
Organism: Lactiplantibacillus plantarum
18 reactions and 5 genes.
The model file names no subsystems; reactions are grouped by the subsystem or pathway that their identifiers have in BiGG, VMH, KEGG or MetaCyc, so a group may be only a fragment of its pathway.

1. Dodecanoyl-[acyl-carrier protein]:malonyl-CoA C-acyltransferase(decarboxylating, oxoacyl- and enoyl-reducing) (rxn05324_c), EC 1.3.1.9, 2.3.1.86
   NADH + 2 H+ + (2E)-Dodecenoyl-[acp] -> NAD + Dodecanoyl-ACP  (cytosol)
   Genes: 1590_._376_._peg_._54

2. dodecanoyl-[acyl-carrier-protein]:malonyl-[acyl-carrier-protein] C-acyltransferase (decarboxylating) (rxn05345_c), EC 2.3.1.179, 2.3.1.180, 2.3.1.41
   Dodecanoyl-ACP + Malonyl-acyl-carrierprotein- -> CO2 + 3-oxotetradecanoyl-acp + ACP  (cytosol)
   Genes: (1590_._376_._peg_._410 or 1590_._376_._peg_._64) and 1590_._376_._peg_._60

3. [Acyl-carrier-protein] acetyltransferase (rxn05458_c)
   CoA + H+ + hexadecanoyl-acp <-> Palmitoyl-CoA + ACP  (cytosol)
   Genes: 1590_._376_._peg_._62

4. Malonyl-CoA:[acyl-carrier-protein] S-malonyltransferase (rxn05465_c), EC 2.3.1.39, 2.3.1.85, 2.3.1.86
   H+ + Malonyl-CoA + ACP <-> CoA + Malonyl-acyl-carrierprotein-  (cytosol)
   Genes: 1590_._376_._peg_._62

5. butyryl-[acyl-carrier protein]:malonyl-[acyl-carrier-protein] C-acyltransferase (decarboxylating) (rxn05346_c), EC 2.3.1.179, 2.3.1.180, 2.3.1.41
   Butyryl-ACP + Malonyl-acyl-carrierprotein- -> CO2 + 3-Oxohexanoyl-[acp] + ACP  (cytosol)
   Genes: (1590_._376_._peg_._410 or 1590_._376_._peg_._64) and 1590_._376_._peg_._60

6. acetyl-CoA:[acyl-carrier-protein] S-acetyltransferase (rxn05349_c), EC 2.3.1.179, 2.3.1.180, 2.3.1.38
   Acetyl-CoA + ACP <-> CoA + Acetyl-ACP  (cytosol)
   Genes: (1590_._376_._peg_._410 or 1590_._376_._peg_._64) and 1590_._376_._peg_._60

7. Acyl-[acyl-carrier-protein]:malonyl-[acyl-carrier-protein] C-acyltransferase (decarboxylating) (rxn05347_c), EC 2.3.1.179, 2.3.1.180, 2.3.1.41
   Malonyl-acyl-carrierprotein- + Acetyl-ACP -> CO2 + Acetoacetyl-ACP + ACP  (cytosol)
   Genes: (1590_._376_._peg_._410 or 1590_._376_._peg_._64) and 1590_._376_._peg_._60

8. hexanoyl-[acyl-carrier protein]:malonyl-[acyl-carrier-protein] C-acyltransferase (decarboxylating) (rxn05350_c), EC 2.3.1.179, 2.3.1.180, 2.3.1.41
   H+ + Hexanoyl-ACP + Malonyl-acyl-carrierprotein- -> CO2 + 3-oxooctanoyl-acp + ACP  (cytosol)
   Genes: (1590_._376_._peg_._410 or 1590_._376_._peg_._64) and 1590_._376_._peg_._60

9. Decanoyl-[acyl-carrier protein]:malonyl-[acyl-carrier-protein] C-acyltransferase (decarboxylating) (rxn05348_c), EC 2.3.1.179, 2.3.1.180, 2.3.1.41
   Decanoyl-ACP + Malonyl-acyl-carrierprotein- -> CO2 + 3-oxododecanoyl-acp + ACP  (cytosol)
   Genes: (1590_._376_._peg_._410 or 1590_._376_._peg_._64) and 1590_._376_._peg_._60

10. Tetradecanoyl-[acyl-carrier protein]:malonyl-[acyl-carrier-protein] C-acyltransferase (decarboxylating) (rxn05344_c), EC 2.3.1.179, 2.3.1.180, 2.3.1.41
   Myristoyl-ACP + Malonyl-acyl-carrierprotein- -> CO2 + 3-oxohexadecanoyl-acp + ACP  (cytosol)
   Genes: (1590_._376_._peg_._410 or 1590_._376_._peg_._64) and 1590_._376_._peg_._60

11. Octanoyl-[acyl-carrier protein]:malonyl-[acyl-carrier-protein] C-acyltransferase (decarboxylating) (rxn05343_c), EC 2.3.1.179, 2.3.1.180, 2.3.1.41
   Octanoyl-ACP + Malonyl-acyl-carrierprotein- -> CO2 + 3-oxodecanoyl-acp + ACP  (cytosol)
   Genes: (1590_._376_._peg_._410 or 1590_._376_._peg_._64) and 1590_._376_._peg_._60

12. Decanoyl-[acyl-carrier protein]:malonyl-CoA C-acyltransferase(decarboxylating, oxoacyl- and enoyl-reducing) (rxn05327_c), EC 1.3.1.9, 2.3.1.86
   NADH + 2 H+ + (2E)-Decenoyl-[acp] -> NAD + Decanoyl-ACP  (cytosol)
   Genes: 1590_._376_._peg_._54

13. Butyryl-[acyl-carrier protein]:malonyl-CoA C-acyltransferase(decarboxylating, oxoacyl- and enoyl-reducing) (rxn05322_c), EC 1.3.1.9, 2.3.1.86
   NADH + 2 H+ + But-2-enoyl-[acyl-carrier protein] -> NAD + Butyryl-ACP  (cytosol)
   Genes: 1590_._376_._peg_._54

14. rxn07579 (rxn07579_c), EC 1.3.1.-, 1.3.1.9
   NADH + H+ + (2E)-Octadecenoyl-[acp] <-> NAD + Stearoyl-[acyl-carrier protein]  (cytosol)
   Genes: 1590_._376_._peg_._54

15. Octanoyl-[acyl-carrier protein]:malonyl-CoA C-acyltransferase(decarboxylating, oxoacyl- and enoyl-reducing) (rxn05325_c), EC 1.3.1.9, 2.3.1.86
   NADH + H+ + (2E)-Octenoyl-[acp] -> NAD + Octanoyl-ACP  (cytosol)
   Genes: 1590_._376_._peg_._54

16. Hexadecanoyl-[acyl-carrier protein]:malonyl-CoA C-acyltransferase(decarboxylating, oxoacyl- and enoyl-reducing) (rxn05328_c), EC 1.3.1.9, 2.3.1.86
   NADH + H+ + (2E)-Hexadecenoyl-[acp] -> NAD + hexadecanoyl-acp  (cytosol)
   Genes: 1590_._376_._peg_._54

17. Tetradecanoyl-[acyl-carrier protein]:malonyl-CoA C-acyltransferase(decarboxylating, oxoacyl- and enoyl-reducing) (rxn05323_c), EC 1.3.1.9, 2.3.1.86
   NADH + 2 H+ + (2E)-Tetradecenoyl-[acp] -> NAD + Myristoyl-ACP  (cytosol)
   Genes: 1590_._376_._peg_._54

18. Hexanoyl-[acyl-carrier protein]:malonyl-CoA C-acyltransferase(decarboxylating, oxoacyl- and enoyl-reducing) (rxn05326_c), EC 1.3.1.9, 2.3.1.86
   NADH + H+ + (2E)-Hexenoyl-[acp] -> NAD + Hexanoyl-ACP  (cytosol)
   Genes: 1590_._376_._peg_._54

Genes: 1590_._376_._peg_._410, 1590_._376_._peg_._64, 1590_._376_._peg_._60, 1590_._376_._peg_._54, 1590_._376_._peg_._62